Path2Models BMID000000141325: alpha-Linolenic acid metabolism
Organism: Neosartorya fumigata (strain ATCC MYA-4609 / Af293 / CBS 101355 / FGSC A1100)
8 reactions and 7 genes.
The model assigns no subsystems; reactions are grouped by the KEGG pathway of their KEGG reaction, so a group may be only a fragment of its pathway. Arrows are two-way because the pipeline did not curate directions.

1. R07896, EC 1.3.3.6
   FADH2 + OPC4-trans-2-enoyl-CoA ⇌ OPC4-CoA + FAD  (intracellular)
   Genes: pox1 [AFUA_7G06090] or AFUA_7G06100

2. R07895, EC 2.3.1.16
   CoA + OPC6-3-ketoacyl-CoA ⇌ acetyl-CoA(4-) + OPC4-CoA  (intracellular)
   Genes: AFUA_2G11350 or AFUA_4G10950 or AFUA_7G04080

3. R07899, EC 2.3.1.16
   CoA + OPC4-3-ketoacyl-CoA ⇌ acetyl-CoA(4-) + jasmonoyl-CoA  (intracellular)
   Genes: AFUA_2G11350 or AFUA_4G10950 or AFUA_7G04080

4. R07891, EC 2.3.1.16
   CoA + OPC8-3-ketoacyl-CoA ⇌ acetyl-CoA(4-) + OPC6-CoA  (intracellular)
   Genes: AFUA_2G11350 or AFUA_4G10950 or AFUA_7G04080

5. R07892, EC 1.3.3.6
   FADH2 + OPC6-trans-2-enoyl-CoA ⇌ OPC6-CoA + FAD  (intracellular)
   Genes: pox1 [AFUA_7G06090] or AFUA_7G06100

6. R07888, EC 1.3.3.6
   FADH2 + OPC8-trans-2-enoyl-CoA ⇌ OPC8-CoA + FAD  (intracellular)
   Genes: pox1 [AFUA_7G06090] or AFUA_7G06100

7. R07859, EC 3.1.1.4
   alpha-linolenate + 1-acylglycerophosphocholine ⇌ a 1,2-diacyl-sn-glycero-3-phosphocholine + H2O  (intracellular)
   Genes: AFUA_2G11970 or AFUA_4G08440

8. R07860, EC 3.1.1.32
   2-acylglycerophosphocholine + alpha-linolenate ⇌ a 1,2-diacyl-sn-glycero-3-phosphocholine + H2O  (intracellular)
   Genes: AFUA_2G11970 or AFUA_4G08440